One subsystem of iDC1458 (SBGlab/introduccion_a_FLYCOP), a genome-scale metabolic model of an organism or community that the file does not name: 25 reactions and 32 genes.

- trans_Aconitate ⇌ cis_Aconitate in the cytosol. aconitate isomerase spontaneous (EC 5.3.3.7), spontaneous (no gene).
- trans_Aconitate + S Adenosyl L methionine → E 3 carboxy 2 pentenedioate 6 methyl ester + S Adenosyl L homocysteine in the cytosol. Trans aconitate methyltransferase (EC 2.1.1.144), encoded by ECW_m1648.
- phosphatidylethanolamine dihexadecanoyl n C16 0 + applipoprotein → 2 Acyl sn glycero 3 phosphoethanolamine n C16 0 + lipoprotein in the periplasm. apolipoprotein N acyltransferase phosphatidylethanolamine periplasm, encoded by ECW_m0712 and ECW_m1844.
- applipoprotein + Phosphatidylglycerol dihexadecanoyl n C16 0 → 2 Acyl sn glycero 3 phosphoglycerol n C16 0 + lipoprotein in the periplasm. apolipoprotein N acyltransferase phosphatidylglycerol periplasm, encoded by ECW_m0712 and ECW_m1844.
- H2O + ATP → H+ + ADP + Phosphate in the cytosol. ATP NGAM requirement (EC 3.6.1.15, 3.6.1.3, 3.6.1.5), no gene assigned.
- H2O + Nicotinamide adenine dinucleotide + Betaine_aldehyde → 2 H+ + Nicotinamide adenine dinucleotide reduced + Glycine_betaine in the cytosol. betaine aldehyde dehydrogenase (EC 1.2.1.8), encoded by ECW_m0386.
- Nicotinamide adenine dinucleotide phosphate + H2O + Betaine_aldehyde → 2 H+ + Nicotinamide adenine dinucleotide phosphate reduced + Glycine_betaine in the cytosol. betaine aldehyde dehydrogenase (EC 1.2.1.8), encoded by ECW_m0386.
- 2 H2O + O2 → 2 Hydrogen_peroxide in the cytosol. catalase (EC 1.11.1.21, 1.11.1.6), encoded by ECW_m1901 or ECW_m4299. Closed in the default model.
- O2 + Hydrogen_peroxide → 2 H+ + 2 Superoxide_anion in the cytosol. superoxide dismutase (EC 1.15.1.1), encoded by ECW_m4217 or ECW_m1823. Closed in the default model.
- Hydrogen_peroxide + Reduced_thioredoxin → 2 H2O + Oxidized_thioredoxin in the cytosol. hydrogen peroxide reductase thioredoxin (EC 1.11.1.15, 1.11.1.16), encoded by (ECW_m2703 and ECW_m2811) or (ECW_m2703 and ECW_m4079).
- ATP + Ammonium + CO2 ⇌ 2 H+ + ADP + Carbamoyl_phosphate in the cytosol. Carbamate kinase (EC 2.7.2.2), encoded by ECW_m0592 or ECW_m0397 or ECW_m3127.
- Thiosulfate + Hydrogen_cyanide → H+ + Sulfite + Thiocyanate in the cytosol. Cyanide sulfurtransferase (EC 2.8.1.1), encoded by ECW_m3682.
- Ubiquinone_8 [cytosol] + periplasmic protein disulfide isomerase I reduced [periplasm] → Ubiquinol_8 [cytosol] + periplasmic protein disulfide isomerase I oxidized [periplasm]. DsbA protein reoxidation reaction aerobic, encoded by ECW_m4160 and ECW_m1270.
- Menaquinone_8 [cytosol] + periplasmic protein disulfide isomerase I reduced [periplasm] → Menaquinol_8 [cytosol] + periplasmic protein disulfide isomerase I oxidized [periplasm]. DsbA protein reoxidation reaction anaerobic, encoded by ECW_m4160 and ECW_m1270.
- 2 Reduced_glutathione + protein disulfide isomerase II oxidized → Oxidized_glutathione + protein disulfide isomerase II reduced in the periplasm. DsbCglutathione thiotransferase, encoded by ECW_m3146.
- Reduced_thioredoxin + fused thiol disulfide interchange protein oxidized → fused thiol disulfide interchange protein reduced + Oxidized_thioredoxin in the cytosol. DsbD reductase, encoded by (ECW_m4497 and ECW_m4079) or (ECW_m4497 and ECW_m2811).
- 2 Reduced_glutathione + periplasmic disulfide isomerase/thiol disulphide oxidase oxidized → Oxidized_glutathione + periplasmic disulfide isomerase/thiol disulphide oxidase reduced in the periplasm. DsbGglutathione thiotransferase, encoded by ECW_m0660.
- H+ + Nicotinamide adenine dinucleotide phosphate reduced + flavodoxin oxidized → Nicotinamide adenine dinucleotide phosphate + flavodoxin reduced in the cytosol. flavodoxin reductase NADPH (EC 1.19.1.1, 1.19.1.), encoded by (ECW_m0737 and ECW_m4276) or (ECW_m3148 and ECW_m4276).
- 2 Reduced_glutathione + glutaredoxin oxidized → Oxidized_glutathione + glutaredoxin reduced in the cytosol. glutaredoxin reductase (EC 1.8.4.2), encoded by ECW_m3889 or ECW_m0957 or ECW_m1821 or ECW_m1171.
- H2O + CO2 ⇌ H+ + Bicarbonate in the cytosol. HCO3 equilibration reaction (EC 4.2.1.1), encoded by ECW_m0417 or ECW_m0123.
- Phosphate + Oxalureate → Carbamoyl_phosphate + Oxamate in the cytosol. oxamate transcarbamoylase (EC 2.1.3.5), no gene assigned.
- H2O + Phosphonate → Phosphate + H2 in the periplasm. Phosphonate hydrogenase periplasm, encoded by ECW_m0453.
- H2O + ATP + Selenide → Phosphate + AMP + Selenophosphate in the cytosol. Selenophosphate synthase (EC 2.7.9.3), encoded by ECW_m1933.
- O2 + Hydrogen_peroxide → 2 H+ + 2 Superoxide_anion in the periplasm. superoxide dismutase (EC 1.15.1.1), encoded by ECW_m1814. Closed in the default model.
- 2 H2O + O2 + Urate → CO2 + Hydrogen_peroxide + Allantoin in the cytosol. uricase (EC 1.7.3.3), no gene assigned.

Genes: ECW_m1648, ECW_m0712, ECW_m1844, ECW_m0386, ECW_m1901, ECW_m4299, ECW_m0592, ECW_m0397, ECW_m3127, ECW_m3682, ECW_m4160, ECW_m1270, ECW_m3146, ECW_m4497, ECW_m4079, ECW_m2811, ECW_m0660, ECW_m0737, ECW_m4276, ECW_m3148, ECW_m3889, ECW_m0957, ECW_m1821, ECW_m1171, ECW_m0417, ECW_m0123, ECW_m0453, ECW_m1933, ECW_m4217, ECW_m1823, ECW_m1814, ECW_m2703

Subsystem: Unassigned